One subsystem of SRR9206312.asm1 (Gibbons-Lab/2021_microbiome_course_data), a genome-scale metabolic model of an organism or community that the file does not name: 3 reactions and 4 genes.
The model file names no subsystems; reactions are grouped by the subsystem or pathway that their identifiers have in BiGG, VMH, KEGG or MetaCyc, so a group may be only a fragment of its pathway.

1. Anthranilate synthase 2, EC 4.1.3.27
   Chorismate + Ammonium → Anthranilate + H2O + H+ + Pyruvate  (cytosol)
   Genes: k141_19_46 or k141_19_47 or (k141_19_46 and k141_19_47)

2. L-Arogenate hydro-lyase, EC 4.2.1.51, 4.2.1.91
   L-Arogenate → CO2 + H2O + L-Phenylalanine  (cytosol)
   Genes: k141_55_20

3. Quinate dehydrogenase  NADP
   NADP+ + Quinate ⇌ 3-Dehydroquinate + H+ + NADPH  (cytosol)
   Genes: k141_20_123

Subsystem: Phenylalanine, tyrosine and tryptophan biosynthesis